simCrashWS (franciscozorrilla/Chalmers-iGEM2018): genome-scale metabolic model of an organism or community that the file does not name
File simCrashWS.mat in the GitHub repository franciscozorrilla/Chalmers-iGEM2018.

The model has 467 reactions, 514 metabolites and 0 genes. Metabolites by compartment: system 514.
The model file names no subsystems; reactions are grouped by the subsystem or pathway that their identifiers have in BiGG, VMH, KEGG or MetaCyc, so a group may be only a fragment of its pathway.

Subsystems (reactions, genes):
- Reactions with no subsystem: 359, 0
- Exchange reaction: 11, 0
- Tetrahydramethanopterin Biosynthesis: 11, 0
- Exchange and demand reactions: 11, 0
- Glycolysis / Gluconeogenesis: 10, 0
- Purine metabolism: 7, 0
- Citrate cycle (TCA cycle): 6, 0
- Valine, leucine and isoleucine biosynthesis: 6, 0
- Pyruvate metabolism: 4, 0
- Alanine, aspartate and glutamate metabolism: 4, 0
- Tyrosine, Tryptophan, and Phenylalanine Metabolism: 4, 0
- One carbon pool by folate: 4, 0
- Glycine, serine and threonine metabolism: 4, 0
- Pentose phosphate pathway: 4, 0
- Methane metabolism: 3, 0
- Arginine and proline metabolism: 2, 0
- Metabolic pathways: 2, 0
- Lysine biosynthesis: 2, 0
- Histidine metabolism: 2, 0
- Cofactor and Prosthetic Group Biosynthesis: 2, 0
- Folate Metabolism: 2, 0
- Propanoate metabolism: 1, 0
- Cysteine and methionine metabolism: 1, 0
- Phenylalanine, tyrosine and tryptophan biosynthesis: 1, 0
- Pyrimidine metabolism: 1, 0
- Biomass: 1, 0
- Nucleotide Salvage Pathway: 1, 0
- Nicotinate and nicotinamide metabolism: 1, 0

Biomass reaction Biomass_msi: 0.5621 L-Alanine + 0.3237 L-Arginine + 0.2638 L-Asparagine + 0.2638 L-Aspartate + 50.2 ATP + 0.1379 CTP + 0.1002 L-Cysteine + 0.0331 dATP + 0.0215 dCTP + 0.0215 dGTP + 0.0331 dTTP + 0.288 L-Glutamine + 0.288 L-Glutamate + 0.6704 Glycine + 0.2222 GTP + 50.2 water + 0.25 L-Histidine + 0.3179 L-Isoleucine + 0.493 L-Leucine + 0.3755 L-Lysine + 0.1682 L-Methionine + 0.2027 L-Phenylalanine + 0.2419 L-Proline + 0.2361 L-Serine + 0.2776 L-Threonine + 0.0622 L-Tryptophan + 0.1509 L-Tyrosine + 0.1489 UTP + 0.4631 L-Valine + 0.0154 Glycogen <=> 50.2 ADP + 50.2 Phosphate + biomass M.si

Biomass reaction biomassMsi: 0.5621 L-Alanine + 0.3237 L-Arginine + 0.2638 L-Asparagine + 0.2638 L-Aspartate + 50.2 ATP + 0.1002 L-Cysteine + 0.0331 dATP + 0.0215 dGTP + 0.288 L-Glutamine + 0.288 L-Glutamate + 0.6704 Glycine + 0.2222 GTP + 50.2 water + 0.3179 L-Isoleucine + 0.493 L-Leucine + 0.3755 L-Lysine + 0.1682 L-Methionine + 0.2027 L-Phenylalanine + 0.2419 L-Proline + 0.2361 L-Serine + 0.2776 L-Threonine + 0.1509 L-Tyrosine + 0.4631 L-Valine => 50.2 ADP + 50.2 Phosphate + biomass M.si